One subsystem of AGORA2 Escherichia coli DEC13B, a genome-scale metabolic model of Escherichia coli DEC13B, version 2.01: 25 reactions and 35 genes.

1. aconitase (half-reaction A, Citrate hydro-lyase), EC 4.2.1.3
   Citrate ⇌ cis-Aconitate + H2O  (cytosol)
   Genes: BE67_RS21050 or (BE67_RS15490 and BE67_RS15490)
   MetaNetX MNXR443

2. aconitase (half-reaction B, Isocitrate hydro-lyase), EC 4.2.1.3
   cis-Aconitate + H2O ⇌ Isocitrate  (cytosol)
   Genes: BE67_RS21050 or (BE67_RS15490 and BE67_RS15490)
   MetaNetX MNXR30609

3. isocitrate dehydrogenase NAD irreversible
   Isocitrate + NAD+ → 2-Oxoglutarate + CO2 + NADH  (cytosol)

4. 2-oxoglutarate dehydrogenase, EC 1.2.4.2
   2-Oxoglutarate + H+ + Thiamine diphosphate → 3-Carboxy-1-hydroxypropyl-ThPP + CO2  (cytosol)
   Genes: 868197.3.105_13.peg or 868197.3.678_11.peg or 868197.3.679_12.peg
   MetaNetX MNXR70375

5. 3-Carboxy-1-hydroxypropyl-ThPP:lipoamide, EC 1.2.4.2
   3-Carboxy-1-hydroxypropyl-ThPP + lipoamide ⇌ S-Succinyldihydrolipoamide + Thiamine diphosphate  (cytosol)
   Genes: 868197.3.105_13.peg or 868197.3.678_11.peg or 868197.3.679_12.peg
   MetaNetX MNXR79613

6. Isocitrate Dehydrogenase (NADP), EC 1.1.1.42
   Isocitrate + NADP+ → 2-Oxoglutarate + CO2 + NADPH  (cytosol)
   Genes: 868197.3.1095_7.peg

7. Isocitrate lyase, EC 4.1.3.1
   Isocitrate → glyoxylate + Succinate  (cytosol)
   Genes: 868197.3.4111_41.peg
   MetaNetX MNXR31733

8. succinate dehydrogenase
   FAD + Succinate → FADH2 + Fumarate  (cytosol)

9. fumarate reductase, EC 1.3.99.1
   Fumarate + Menaquinol 8 → Menaquinone 8 + Succinate  (cytosol)
   Genes: 868197.3.4284_26.peg or 868197.3.4285_24.peg
   MetaNetX MNXR26704

10. Malate dehydrogenase (menaquinone 8 as acceptor), EC 1.1.5.4
   L-malate + Menaquinone 8 → Menaquinol 8 + Oxaloacetate  (cytosol)
   Genes: 868197.3.2146_40.peg
   MetaNetX MNXR26688

11. Malate Dehydrogenase, EC 1.1.1.299, 1.1.1.37
   L-malate + NAD+ ⇌ H+ + NADH + Oxaloacetate  (cytosol)
   Genes: 868197.3.3279_38.peg
   Rhea 21435; KEGG R00342; MetaNetX MNXR101439

12. ITP oxaloacetate carboxy lyase adding ITP phosphoenolpyruvate forming, irreversible
   ITP(3-) + Oxaloacetate → CO2 + IDP(3-) + Phosphoenolpyruvate  (cytosol)
   Genes: WP_000050145.1 or BE67_RS04280

13. Oxaloacetate synthase, reversible, EC 2.3.3.1, 2.3.3.3, 4.1.3.7
   Citrate + CoA + H+ ⇌ Acetyl-CoA + H2O + Oxaloacetate  (cytosol)
   Genes: 868197.3.673.peg
   MetaNetX MNXR1298

14. phosphoenolpyruvate carboxykinase, EC 4.1.1.49
   ATP + Oxaloacetate → ADP + CO2 + Phosphoenolpyruvate  (cytosol)
   Genes: BE67_RS05500

15. succinate dehydrogenase (irreversible) (menaquinone8)
   Menaquinone 8 + Succinate → Fumarate + Menaquinol 8  (cytosol)
   Genes: 868197.3.674_29.peg or 868197.3.675_33.peg

16. fumarate reductase, EC 1.3.99.1
   2-Demethylmenaquinol 8 + Fumarate → 2-Demethylmenaquinone 8 + Succinate  (cytosol)
   Genes: 868197.3.4284_26.peg or 868197.3.4285_24.peg
   MetaNetX MNXR69006

17. succinate dehydrogenase (irreversible), EC 1.3.5.2
   Ubiquinone-8 + Succinate → Fumarate + Ubiquinol-8  (cytosol)
   Genes: 868197.3.674_29.peg or 868197.3.675_33.peg
   MetaNetX MNXR69008

18. fumarate reductase, EC 1.3.99.1
   Fumarate + Ubiquinol-8 → Ubiquinone-8 + Succinate  (cytosol)

19. succinyl-CoA synthetase (ADP-forming), EC 6.2.1.5
   ATP + CoA + Succinate ⇌ ADP + phosphate + Succinyl-CoA  (cytosol)
   Genes: 868197.3.680_21.peg or 868197.3.681_20.peg
   MetaNetX MNXR4958

20. succinyl-CoA:enzyme N6-(dihydrolipoyl)lysine S-succinyltransferase, irreversible
   dihydrolipoamide + Succinyl-CoA → S-Succinyldihydrolipoamide + CoA  (cytosol)
   Genes: 868197.3.105_13.peg or 868197.3.678_11.peg or 868197.3.679_12.peg

21. Fumarase, EC 4.2.1.2
   Fumarate + H2O ⇌ L-malate  (cytosol)
   Genes: 868197.3.1460_36.peg or 868197.3.1461_34.peg or 868197.3.4229_34.peg or 868197.3.4268_36.peg
   Rhea 12463; KEGG R01082; MetaNetX MNXR99705

22. (S)-Malate:FAD oxidoreductase, irreversible
   FAD + L-malate → FADH2 + Oxaloacetate  (cytosol)
   Genes: WP_000758060.1 or BE67_RS11520

23. Malate dehydrogenase (ubiquinone 8 as acceptor), EC 1.1.5.4
   L-malate + Ubiquinone-8 → Oxaloacetate + Ubiquinol-8  (cytosol)
   Genes: 868197.3.2146_40.peg
   MetaNetX MNXR69427

24. Citrate Lyase, EC 4.1.3.6
   Citrate → Acetate + Oxaloacetate  (cytosol)
   Genes: BE67_RS18805 or BE67_RS18810 or BE67_RS18800
   Rhea 10763; KEGG R00362; MetaNetX MNXR96731

25. succinate dehyrdogenase, EC 1.3.99.1
   FADH2 + Ubiquinone-8 ⇌ FAD + Ubiquinol-8  (cytosol)
   Genes: ((BE67_RS01355 or WP_000775540.1 or BE67_RS18335) and (BE67_RS01360 or BE67_RS18330)) or BE67_RS0121840 or BE67_RS18340
   MetaNetX MNXR84240

Subsystem: Citric acid cycle